pkno (Chenmengpin/computational-biology): Porphyrin Metabolism;Biogenesis of cytochrome oxidase
Organism: an organism or community that the file does not name
3 reactions and 2 genes.

reaction | equation | compartment | EC | gene rule | PMID
HEMEOSm: Heme O synthase, mitochondrial | Farnesyldiphosphate + H2O + Protoheme → HemeO + Diphosphate | mitochondrion | 2.5.1.- | PKNH_1013800 | -
HEMEOMOm: Heme O monooxygenase, mitochondrial | HemeO + Nicotinamideadeninedinucleotide-reduced + O2 → H2O + HemeA + Nicotinamideadeninedinucleotide | mitochondrion | - | PKNH_0421600 | -
HEMEOMOym: Heme O monooxygenase (NADP), mitochondrial | HemeO + Nicotinamideadeninedinucleotidephosphate-reduced + O2 → H2O + HemeA + Nicotinamideadeninedinucleotidephosphate | mitochondrion | - | PKNH_0421600 | -